A KEGG organism pathway
Organism: Riemerella anatipestifer RA-CH-2 (Prokaryotes > Bacteria > Bacteroidota > Riemerella)
Genes are placed on KEGG's reference pathway by orthology. The organism may not use every step.

Reactions:
Nitrous oxide => Nitrogen. Nitrogen + 2 Ferricytochrome c + H2O <=> Nitrous oxide + 2 Ferrocytochrome c + 2 H+ (R02804, EC 1.7.2.4). Catalysed by nitrous-oxide reductase: G148_1913.
Nitrite => Ammonia. Ammonia + 2 H2O + 6 Ferricytochrome c <=> Nitrite + 6 Ferrocytochrome c + 6 H+ (R05712, EC 1.7.2.2). Catalysed by nitrite reductase (cytochrome c-552): G148_0682; cytochrome c nitrite reductase small subunit: G148_0681.
Ammonia => L-Glutamine. ATP + L-Glutamate + Ammonia <=> ADP + Orthophosphate + L-Glutamine (R00253, EC 6.3.1.2). Catalysed by glutamine synthetase: G148_0327.
L-Glutamate <=> Ammonia. L-Glutamate + NADP+ + H2O <=> 2-Oxoglutarate + Ammonia + NADPH + H+ (R00248, EC 1.4.1.4). Catalysed by glutamate dehydrogenase (NADP+): G148_0795.
CO2 => HCO3-. HCO3- + H+ <=> CO2 + H2O (R10092, EC 4.2.1.1). Catalysed by carbonic anhydrase: G148_0763.

Compounds on the reference map, across all species:
Oxygen; CO2; Ammonia; L-Glutamate; Formate; L-Glutamine; Nitrite; Carbamoyl phosphate; Hydroxylamine; Nitrate; HCO3-; Formamide; Nitric oxide; Nitrogen; Nitrile; Nitrous oxide; Cyanate; Carbamate; Hydrazine; Nitroalkane

This pathway is Nitrogen metabolism - Riemerella anatipestifer RA-CH-2.
KEGG pathway rae00910
Class: Metabolism > Energy metabolism

The biological process of the nitrogen cycle is a complex interplay among different microorganisms catalyzing different reactions, where nitrogen is found in various oxidation states ranging from +5 in nitrate to -3 in ammonia. The core nitrogen cycle involves four reduction pathways and two oxidation pathways. Nitrogen fixation is the process of reducing atmospheric molecular nitrogen to ammonia, a biologically useful reduced form incorporated into amino acids and other vital compounds. The ability of fixing atmospheric nitrogen by the nitrogenase enzyme complex is present in restricted prokaryotes (diazotrophs). The other reduction pathways are assimilatory nitrate reduction and dissimilatory nitrate reduction both for conversion to ammonia, and denitrification. Denitrification is a respiration in which nitrate or nitrite is reduced as a terminal electron acceptor under low oxygen or anoxic conditions, producing gaseous nitrogen compounds (N2, NO and N2O) to the atmosphere. The two oxidation pathways are nitrification and anaerobic ammonium oxidation (anammox). Nitrification is the oxidation of ammonia (NH3) with oxygen into nitrite followed by the oxidation of nitrite into nitrate. The first step is performed by ammonia-oxidizing microorganisms (e.g., Nitrosomonas and Nitrosococcus) and the second step by nitrite-oxidizing microorganisms (e.g., Nitrobacter). Anammox is a biochemical process of oxidizing ammonium (NH4+) into dinitrogen gas (N2) using nitrite as an electron acceptor. It occurs in the anammoxosome, a membrane bound compartment inside the cytoplasm, of anammox bacteria (e.g., Planctomycetes).

Related pathways:
Arginine biosynthesis; Alanine, aspartate and glutamate metabolism; Cyanoamino acid metabolism; Glyoxylate and dicarboxylate metabolism; Methane metabolism; Other carbon fixation pathways
